One subsystem of SRR9275130.asm1 (Gibbons-Lab/2021_microbiome_course_data), a genome-scale metabolic model of an organism or community that the file does not name: 6 reactions and 4 genes.
The model file names no subsystems; reactions are grouped by the subsystem or pathway that their identifiers have in BiGG, VMH, KEGG or MetaCyc, so a group may be only a fragment of its pathway.

1. Adenosylcobinamide-phosphate synthase, EC 6.3.1.10
   Adenosyl-cobyric acid + 1-Aminopropan-2-ol + ATP → Adenosyl cobinamide + ADP + H+ + Phosphate  (cytosol)
   Genes: k141_304_30 or (k141_117_21 and k141_304_30)

2. Adenosylcobinamide-phosphate synthase, EC 6.3.1.10
   Adenosyl-cobyric acid + D-1-Aminopropan-2-ol O-phosphate + ATP → Adenosyl cobinamide phosphate + ADP + H+ + Phosphate  (cytosol)
   Genes: k141_304_30 or (k141_117_21 and k141_304_30)

3. Hydroxymethylpyrimidine kinase (CTP)
   4-Amino-5-hydroxymethyl-2-methylpyrimidine + CTP → 4-Amino-2-methyl-5-phosphomethylpyrimidine + CDP + H+  (cytosol)
   Genes: k141_228_173

4. Hydroxymethylpyrimidine kinase (UTP)
   4-Amino-5-hydroxymethyl-2-methylpyrimidine + UTP → 4-Amino-2-methyl-5-phosphomethylpyrimidine + H+ + UDP  (cytosol)
   Genes: k141_228_173

5. Hydroxymethylpyrimidine kinase (GTP)
   4-Amino-5-hydroxymethyl-2-methylpyrimidine + GTP → 4-Amino-2-methyl-5-phosphomethylpyrimidine + GDP + H+  (cytosol)
   Genes: k141_228_173

6. Phosphopantothenate-cysteine ligase, EC 6.3.2.5
   D-4'-Phosphopantothenate + CTP + L-Cysteine → N-((R)-4-Phosphopantothenoyl)-L-cysteine + CDP + H+ + Phosphate  (cytosol)
   Genes: k141_297_18

Genes: k141_304_30, k141_117_21, k141_228_173, k141_297_18

Subsystem: Vitamins and Cofactor Biosynthesis